328812.163 (emmamglass/ProbioticsAndWomensHealth): Fructose and mannose metabolism
Organism: Parabacteroides goldsteinii
18 reactions and 35 genes.
The model file names no subsystems; reactions are grouped by the subsystem or pathway that their identifiers have in BiGG, VMH, KEGG or MetaCyc, so a group may be only a fragment of its pathway.
Identifiers like pbt:ING2E5B_2382 are KEGG genes, often of other species, which seem to stand in for this genome's matching genes.

reaction | equation | compartment | EC | gene rule | PMID
rxn33633_c: Mannose-1-Phosphate Guanylyltransferase | D-Mannose1-phosphate + GTP -> GDP-mannose + PPi | cytosol | 2.7.7.13 | pbt:ING2E5B_2382 or aii:E4K63_06525 or ful:C4N20_04100 or pdi:BDI_3226 or pdi:BDI_3306 | -
rxn38114_c: GDP-D-mannose 4,6-dehydratase | GDP-mannose -> GDP-4-dehydro-D-rhamnose + H2O | cytosol | 4.2.1.47 | hty:BN2458_PEG0800 or parc:CI960_07210 | -
rxn32399_c: GDP-L-fucose synthase | NADPH + H+ + GDP-4-dehydro-D-rhamnose <-> GDP-L-fucose + NADP | cytosol | 1.1.1.271 | parc:CI960_07205 | -
rxn38459_c: D-Fructose 1-phosphate D-glyceraldehyde-3-phosphate-lyase | D-fructose-1-phosphate <-> D-Glyceraldehyde + Glycerone-phosphate | cytosol | 4.1.2.13 | bcac:CGC64_16680 or parc:CI960_11645 or dov:DSCO28_33870 or msd:MYSTI_03261 | -
rxn01621_c: L-Rhamnulose-1-phosphate lactaldehyde-lyase | L-Rhamnulose 1-phosphate <-> Glycerone-phosphate + L-Lactaldehyde | cytosol | 4.1.2.19 | parc:CI960_10770 | -
rxn15088_c: beta-D-Fructan fructohydrolase | Levan + H2O <-> D-Fructose | cytosol | 3.2.1.80 | alus:STSP2_02114 or grc:GI584_19130 or btho:Btheta7330_01249 or marf:CJ739_2575 | -
rxn32658_c: ATP:D-fructose 6-phosphotransferase | ATP + D-Fructose <-> 6-O-phosphonato-beta-D-fructofuranose + ADP + H+ | cytosol | 2.7.1.1, 2.7.1.4 | bme:BMEI1779 or parc:CI960_11660 or pdi:BDI_2901 or pdi:BDI_1250 or pdi:BDI_3374 | -
rxn32684_c: D-mannose-6-phosphate aldose-ketose-isomerase | D-mannose-6-phosphate <-> 6-O-phosphonato-beta-D-fructofuranose | cytosol | 5.3.1.8 | pdi:BDI_1725 or obt:OPIT5_14900 | -
rxn15298_c: Diphosphate:Beta-D-Fructose-6-Phosphate 1-Phosphotransferase | PPi + 6-O-phosphonato-beta-D-fructofuranose <-> Phosphate + H+ + 1,6-di-O-phosphonato-beta-D-fructofuranose | cytosol | 2.7.1.90 | pdi:BDI_1519 or parc:CI960_20400 | -
rxn00634_c: D-Glucitol:NAD+ 2-oxidoreductase | NAD + Sorbitol <-> NADH + H+ + D-Fructose | cytosol | 1.1.1.124, 1.1.1.138, 1.1.1.14 | bvo:Pan97_27970 or fpla:A4U99_17895 | -
rxn32387_c: alpha-D-Glucose aldose-ketose-isomerase | ALPHA-D-GLUCOSE <-> D-Fructose | cytosol | 5.3.1.5 | parc:CI960_07835 | -
rxn02262_c: ATP:6-deoxy-L-galactose 1-phosphotransferase | L-Fucose + ATP <-> L-Fucose 1-phosphate + ADP + H+ | cytosol | 2.7.1.52 | sus:Acid_0569 | -
rxn14044_c: L-fucose:NAD+ 1-oxidoreductase | NAD + L-Fucose <-> L-Fucono-1,5-lactone + NADH + H+ | cytosol | 1.1.1.122 | sof:NCTC11214_00914 | -
rxn32488_c: ATP:D-mannose 6-phosphotransferase | ATP + D-Mannose <-> ADP + H+ + D-mannose-6-phosphate | cytosol | 2.7.1.1, 2.7.1.7 | pdi:BDI_1250 | -
rxn32754_c: D-Mannose 6-phosphate 1,6-phosphomutase | D-Mannose1-phosphate <-> D-mannose-6-phosphate | cytosol | 5.4.2.8 | pdi:BDI_1691 | -
rxn15338_c: L-Rhamnose ketol-isomerase | alpha-L-Rhamnose <-> L-Rhamnulose | cytosol | 5.3.1.14 | parc:CI960_10780 | -
rxn02161_c: ATP:L-rhamnulose 1-phosphotransferase | L-Rhamnulose + ATP <-> L-Rhamnulose 1-phosphate + ADP + H+ | cytosol | 2.7.1.5 | tfo:BFO_0217 | -
rxn08113_c: D-Allose-6-Phosphate Aldose-Ketose-Isomerase | D-Allose 6-phosphate <-> Allulose 6-phosphate | cytosol | 5.3.1.- | pdi:BDI_1669 | -